One subsystem of JB_bin_30_pep (JianfengLiu1/Biohydrogen_GEMs_iMeta), a genome-scale metabolic model of an organism or community that the file does not name: 88 reactions and 30 genes.
The model file names no subsystems; reactions are grouped by the subsystem or pathway that their identifiers have in BiGG, VMH, KEGG or MetaCyc, so a group may be only a fragment of its pathway.

- AMP + ATP ⇌ 2 ADP in the cytosol. Adenylate kinase (EC 2.7.4.3), encoded by JB_bin_30_GM000444.
- AMP + GTP ⇌ ADP + GDP in the cytosol. Adentylate kinase (GTP) (EC 2.7.4.10, 2.7.4.4), encoded by JB_bin_30_GM000444 or JB_bin_30_GM001559.
- AMP + H2O → Adenine + Alpha-D-Ribose 5-phosphate in the cytosol. AMP nucleosidase (EC 3.2.2.4), encoded by JB_bin_30_GM000088.
- Adenosine + Phosphate ⇌ Adenine + Alpha-D-Ribose 1-phosphate in the cytosol. Purine-nucleoside phosphorylase (Adenosine) (EC 2.4.2.1), encoded by JB_bin_30_GM000977.
- Deoxyadenosine + Phosphate ⇌ 2-Deoxy-D-ribose 1-phosphate + Adenine in the cytosol. Purine-nucleoside phosphorylase (Deoxyadenosine) (EC 2.4.2.1), encoded by JB_bin_30_GM000977.
- Deoxyuridine + Phosphate ⇌ 2-Deoxy-D-ribose 1-phosphate + Uracil in the cytosol. Deoxyuridine phosphorylase (EC 2.4.2.1, 2.4.2.2, 2.4.2.3, 2.4.2.4), encoded by JB_bin_30_GM000977.
- Deoxyguanosine + Phosphate ⇌ 2-Deoxy-D-ribose 1-phosphate + Guanine in the cytosol. Purine-nucleoside phosphorylase (Deoxyguanosine) (EC 2.4.2.1, 2.4.2.4), encoded by JB_bin_30_GM000977.
- Deoxyinosine + Phosphate ⇌ 2-Deoxy-D-ribose 1-phosphate + Hypoxanthine in the cytosol. Purine-nucleoside phosphorylase (Deoxyinosine) (EC 2.4.2.1, 2.4.2.4), encoded by JB_bin_30_GM000977.
- Hypoxanthine + 5-Phospho-alpha-D-ribose 1-diphosphate → IMP + Diphosphate in the cytosol. Hypoxanthine phosphoribosyltransferase (Hypoxanthine) (EC 2.4.2.8), encoded by JB_bin_30_GM000445.
- H2O + IMP → Inosine + Phosphate in the cytosol. 5'-nucleotidase (IMP) (EC 3.1.3.5, 3.1.3.99), encoded by JB_bin_30_GM000392.
- Inosine + Phosphate ⇌ Hypoxanthine + Alpha-D-Ribose 1-phosphate in the cytosol. Purine-nucleoside phosphorylase (Inosine) (EC 2.4.2.1, 2.4.2.15), encoded by JB_bin_30_GM000977.
- Guanosine + Phosphate ⇌ Guanine + Alpha-D-Ribose 1-phosphate in the cytosol. Purine-nucleoside phosphorylase (Guanosine) (EC 2.4.2.1, 2.4.2.15), encoded by JB_bin_30_GM000977.
- Guanine + H2O + H+ → Ammonium + Xanthine in the cytosol. Guanine deaminase (EC 3.5.4.3), encoded by JB_bin_30_GM000457.
- Phosphate + Xanthosine ⇌ Alpha-D-Ribose 1-phosphate + Xanthine in the cytosol. Purine-nucleoside phosphorylase (Xanthosine) (EC 2.4.2.-, 2.4.2.1), encoded by JB_bin_30_GM000977.
- 5-Phospho-alpha-D-ribose 1-diphosphate + Xanthine → Diphosphate + Xanthosine 5'-phosphate in the cytosol. Xanthine phosphoribosyltransferase (EC 2.4.2.22, 2.4.2.8), encoded by JB_bin_30_GM000445.
- H2O + Xanthosine 5'-phosphate → Phosphate + Xanthosine in the cytosol. 5'-nucleotidase (XMP) (EC 3.1.3.5), encoded by JB_bin_30_GM000149 or JB_bin_30_GM000392.
- Guanine + 5-Phospho-alpha-D-ribose 1-diphosphate → GMP + Diphosphate in the cytosol. Guanine phosphoribosyltransferase (EC 2.4.2.22, 2.4.2.7, 2.4.2.8), encoded by JB_bin_30_GM000445.
- ATP + GMP ⇌ ADP + GDP in the cytosol. Guanylate kinase (GMP:ATP) (EC 2.7.4.8), encoded by JB_bin_30_GM001559.
- GMP + H2O → Guanosine + Phosphate in the cytosol. 5'-nucleotidase (GMP) (EC 3.1.3.5), encoded by JB_bin_30_GM000149 or JB_bin_30_GM000392.
- 2 ATP + H+ → P1,P4-Bis(5'-adenosyl) tetraphosphate + Diphosphate in the cytosol. Ap4A synthetase (EC 2.7.7), encoded by JB_bin_30_GM001174.
- P1,P4-Bis(5'-adenosyl) tetraphosphate + H2O → 2 ADP + 2 H+ in the cytosol. Ap4A hydrolase (EC 3.6.1.41), no gene assigned.
- ATP + H2O + H+ → ITP + Ammonium in the cytosol. ATP amine hydrolysis (spontaneous) (EC 3.5.4.17, 3.5.4.18), spontaneous (no gene).
- AMP + ITP ⇌ ADP + IDP in the cytosol. Adentylate kinase (ITP), encoded by JB_bin_30_GM000444.
- H2O + ITP → H+ + IDP + Phosphate in the cytosol. Nucleoside-triphosphatase (ITP) (EC 3.6.1.5), encoded by JB_bin_30_GM000818.
- H2O + ITP → H+ + IMP + Diphosphate in the cytosol. Nucleoside triphosphate pyrophosphorylase (itp) (EC 3.6.1.-, 3.6.1.8, 3.6.1.9), encoded by JB_bin_30_GM001431 or JB_bin_30_GM001683.
- Cytosine + H2O + H+ → Ammonium + Uracil in the cytosol. Cytosine deaminase (EC 3.5.4.1), encoded by JB_bin_30_GM000107.
- ATP + CMP ⇌ ADP + CDP in the cytosol. Cytidylate kinase (CMP) (EC 2.7.4.14, 2.7.4.25), encoded by JB_bin_30_GM001059.
- ATP + CDP ⇌ ADP + CTP in the cytosol. Nucleoside-diphosphate kinase (ATP:CDP) (EC 2.7.4.6), encoded by JB_bin_30_GM000444.
- CTP + H2O → CDP + H+ + Phosphate in the cytosol. Nucleoside-triphosphatase (CTP) (EC 3.6.1.15, 3.6.1.5), encoded by JB_bin_30_GM000818 or JB_bin_30_GM001431.
- CDP + Reduced thioredoxin → DCDP + H2O + Oxidized thioredoxin in the cytosol. Ribonucleoside-diphosphate reductase (CDP) (EC 1.17.4.1), encoded by JB_bin_30_GM000479 or JB_bin_30_GM000744.
- ATP + DCMP ⇌ ADP + DCDP in the cytosol. Cytidylate kinase (dCMP) (EC 2.7.4.13, 2.7.4.14, 2.7.4.25), encoded by JB_bin_30_GM001059.
- ATP + DCDP ⇌ ADP + DCTP in the cytosol. Nucleoside-diphosphate kinase (ATP:dCDP) (EC 2.7.4.6), encoded by JB_bin_30_GM000444.
- DCTP + H2O + H+ → DUTP + Ammonium in the cytosol. DCTP deaminase (EC 3.5.4.13), encoded by JB_bin_30_GM000431.
- DUTP + H2O → DUMP + H+ + Diphosphate in the cytosol. DUTP diphosphatase (EC 3.6.1.-, 3.6.1.23, 3.6.1.9), encoded by JB_bin_30_GM001683.
- DUMP + H2O → Deoxyuridine + Phosphate in the cytosol. 5'-nucleotidase (dUMP) (EC 3.1.3.5, 3.1.3.89), encoded by JB_bin_30_GM000149 or JB_bin_30_GM000392 or JB_bin_30_GM000833.
- ATP + Deoxyuridine → ADP + DUMP + H+ in the cytosol. Deoxyuridine kinase (ATP:Deoxyuridine) (EC 2.7.1.145, 2.7.1.21), encoded by JB_bin_30_GM000829.
- DUMP + 5,10-Methylenetetrahydrofolate → 7,8-Dihydrofolate + DTMP in the cytosol. Thymidylate synthase (EC 2.1.1.45), encoded by JB_bin_30_GM000525.
- ATP + DTMP ⇌ ADP + DTDP in the cytosol. DTMP kinase (EC 2.7.4.12, 2.7.4.13, 2.7.4.9), no gene assigned.
- ATP + DTDP ⇌ ADP + DTTP in the cytosol. Nucleoside-diphosphate kinase (ATP:dTDP) (EC 2.7.4.6), encoded by JB_bin_30_GM000444.
- DTTP + H2O → DTMP + H+ + Diphosphate in the cytosol. Nucleoside triphosphate pyrophosphorylase (dttp) (EC 3.6.1.19, 3.6.1.9), encoded by JB_bin_30_GM000081 or JB_bin_30_GM001683.
- DTMP + H2O → Phosphate + Thymidine in the cytosol. 5'-nucleotidase (dTMP) (EC 3.1.3.35, 3.1.3.5, 3.1.3.89), encoded by JB_bin_30_GM000149 or JB_bin_30_GM000392 or JB_bin_30_GM000833.
- ATP + Thymidine → ADP + DTMP + H+ in the cytosol. Thymidine kinase (ATP:thymidine) (EC 2.7.1.145, 2.7.1.21), encoded by JB_bin_30_GM000829.
- ATP + DUMP ⇌ ADP + DUDP in the cytosol. Uridylate kinase (dUMP) (EC 2.7.4.13, 2.7.4.4, 2.7.4.9), no gene assigned.
- ATP + DUDP ⇌ ADP + DUTP in the cytosol. Nucleoside-diphosphate kinase (ATP:dUDP) (EC 2.7.4.6), encoded by JB_bin_30_GM000444.
- DCTP + H2O → DCMP + H+ + Diphosphate in the cytosol. Nucleoside triphosphate pyrophosphorylase (dctp) (EC 3.6.1.12, 3.6.1.65, 3.6.1.9), encoded by JB_bin_30_GM001683.
- DCMP + H2O → Deoxycytidine + Phosphate in the cytosol. 5'-nucleotidase (dCMP) (EC 3.1.3.5, 3.1.3.89), encoded by JB_bin_30_GM000149 or JB_bin_30_GM000392.
- Deoxycytidine + H2O + H+ → Deoxyuridine + Ammonium in the cytosol. Deoxycytidine deaminase (EC 3.5.4.5), encoded by JB_bin_30_GM000431.
- CTP + H2O → CMP + H+ + Diphosphate in the cytosol. Nucleoside triphosphate pyrophosphorylase (ctp) (EC 3.6.1.65, 3.6.1.8, 3.6.1.9), encoded by JB_bin_30_GM001683.
- CTP + Flavodoxin (reduced) - obsolete → DCTP + Flavodoxin (oxidized) - obsolete + H2O in the cytosol. Ribonucleoside-triphosphate reductase (CTP) (flavodoxin), encoded by JB_bin_30_GM000166.
- GTP + H2O + H+ → Ammonium + XTP in the cytosol. GTP amine hydrolysis (spontaneous), spontaneous (no gene).
- H2O + XTP → H+ + Diphosphate + Xanthosine 5'-phosphate in the cytosol. Nucleoside triphosphate pyrophosphorylase (xtp) (EC 3.6.1.-, 3.6.1.66), encoded by JB_bin_30_GM001431 or JB_bin_30_GM001683.
- ATP + GDP ⇌ ADP + GTP in the cytosol. Nucleoside-diphosphate kinase (ATP:GDP) (EC 2.7.4.6), encoded by JB_bin_30_GM000444.
- ATP + UDP ⇌ ADP + UTP in the cytosol. Nucleoside-diphosphate kinase (ATP:UDP) (EC 2.7.4.6), encoded by JB_bin_30_GM000444.
- H2O + UTP → H+ + Diphosphate + UMP in the cytosol. Nucleoside triphosphate pyrophosphorylase (utp) (EC 3.6.1.8, 3.6.1.9), encoded by JB_bin_30_GM000081 or JB_bin_30_GM001683.
- H2O + UMP → Phosphate + Uridine in the cytosol. 5'-nucleotidase (UMP) (EC 3.1.3.5), encoded by JB_bin_30_GM000149 or JB_bin_30_GM000392 or JB_bin_30_GM000833.
- ATP + Uridine → ADP + H+ + UMP in the cytosol. Uridine kinase  ATPUridine (EC 2.7.1.213, 2.7.1.48), encoded by JB_bin_30_GM000561.
- ATP + UMP ⇌ ADP + UDP in the cytosol. UMP kinase (EC 2.7.4.14, 2.7.4.22, 2.7.4.4), encoded by JB_bin_30_GM001059 or JB_bin_30_GM001205.
- GTP + Uridine → GDP + H+ + UMP in the cytosol. Uridine kinase (GTP:Uridine) (EC 2.7.1.48), encoded by JB_bin_30_GM000561.
- Flavodoxin (reduced) - obsolete + UTP → DUTP + Flavodoxin (oxidized) - obsolete + H2O in the cytosol. Ribonucleoside-triphosphate reductase (UTP) (flavodoxin), encoded by JB_bin_30_GM000166.
- ATP + H+ + Nicotinate D-ribonucleotide ⇌ Deamino-NAD+ + Diphosphate in the cytosol. Nicotinate-nucleotide adenylyltransferase (EC 2.7.7.1, 2.7.7.18), encoded by JB_bin_30_GM001560.
- CMP + H2O → Cytidine + Phosphate in the cytosol. 5'-nucleotidase (CMP) (EC 3.1.3.5, 3.1.3.91), encoded by JB_bin_30_GM000149 or JB_bin_30_GM000392.
- ATP + Cytidine → ADP + CMP + H+ in the cytosol. ATP:cytidine 5'-phosphotransferase (EC 2.7.1.213, 2.7.1.48), encoded by JB_bin_30_GM000561.
- Cytidine + GTP → CMP + GDP + H+ in the cytosol. Cytidine kinase (GTP) (EC 2.7.1.213, 2.7.1.48), encoded by JB_bin_30_GM000561.
- AMP + H2O → Adenosine + Phosphate in the cytosol. 5'-nucleotidase (AMP) (EC 3.1.3.5), encoded by JB_bin_30_GM000149 or JB_bin_30_GM000392.
- Adenosine + H2O + H+ → Inosine + Ammonium in the cytosol. Adenosine deaminase (EC 3.5.4.4), encoded by JB_bin_30_GM000107.
- Adenosine + ATP → ADP + AMP + H+ in the cytosol. Adenosine kinase (EC 2.7.1.20, 2.7.1.74), encoded by JB_bin_30_GM000444 or JB_bin_30_GM001302.
- GTP + H2O → GDP + H+ + Phosphate in the cytosol. Nucleoside-triphosphatase (GTP) (EC 3.6.1.15, 3.6.1.5, 3.6.5.1, 3.6.5.2, 3.6.5.3, 3.6.5.4, 3.6.5.5, 3.6.5.6), encoded by JB_bin_30_GM000394 or JB_bin_30_GM000818 or JB_bin_30_GM000981 or JB_bin_30_GM001657.
- GTP + H2O → GMP + H+ + Diphosphate in the cytosol. Nucleoside triphosphate pyrophosphorylase (gtp) (EC 3.6.1.-, 3.6.1.8, 3.6.1.9), encoded by JB_bin_30_GM001683.
- ATP + H2O → AMP + H+ + Diphosphate in the cytosol. Nucleoside triphosphate pyrophosphorylase (atp) (EC 3.6.1.8, 3.6.1.9), encoded by JB_bin_30_GM001683.
- ADP + Reduced thioredoxin → DADP + H2O + Oxidized thioredoxin in the cytosol. Ribonucleoside-diphosphate reductase (ADP) (EC 1.17.4.1), encoded by JB_bin_30_GM000479 or JB_bin_30_GM000744.
- ATP + DAMP ⇌ ADP + DADP in the cytosol. Deoxyadenylate kinase (EC 2.7.4.11, 2.7.4.13, 2.7.4.3), encoded by JB_bin_30_GM000444.
- ATP + DADP ⇌ ADP + DATP in the cytosol. Nucleoside-diphosphate kinase (ATP:dADP) (EC 2.7.4.6), encoded by JB_bin_30_GM000444.
- DATP + H2O + H+ → DITP(4-) + Ammonium in the cytosol. DATP amine hydrolysis (spontaneous), spontaneous (no gene).
- DITP(4-) + H2O → DIDP; 2'-deoxyinosine-5'-diphosphate(3-) + H+ + Phosphate in the cytosol. Nucleoside-triphosphatase (dITP), encoded by JB_bin_30_GM001431.
- DITP(4-) + H2O → DIMP C10H12N4O7P + H+ + Diphosphate in the cytosol. Nucleoside triphosphate pyrophosphorylase (ditp) (EC 3.6.1.-, 3.6.1.66), encoded by JB_bin_30_GM001431 or JB_bin_30_GM001683.
- DIMP C10H12N4O7P + H2O → Deoxyinosine + Phosphate in the cytosol. 5'-nucleotidase (dIMP), no gene assigned.
- DATP + H2O → DAMP + H+ + Diphosphate in the cytosol. Nucleoside triphosphate pyrophosphorylase (datp) (EC 3.6.1.19, 3.6.1.9), encoded by JB_bin_30_GM001683.
- DAMP + H2O → Deoxyadenosine + Phosphate in the cytosol. 5'-nucleotidase (dAMP) (EC 3.1.3.5, 3.1.3.89), encoded by JB_bin_30_GM000149 or JB_bin_30_GM000392.
- Deoxyadenosine + H2O + H+ → Deoxyinosine + Ammonium in the cytosol. Deoxyadenosine deaminase (EC 3.5.4.4), encoded by JB_bin_30_GM000107.
- GDP + Reduced thioredoxin → DGDP + H2O + Oxidized thioredoxin in the cytosol. Ribonucleoside-diphosphate reductase (GDP) (EC 1.17.4.1), encoded by JB_bin_30_GM000479 or JB_bin_30_GM000744.
- ATP + DGMP ⇌ ADP + DGDP in the cytosol. Deoxyguanylate kinase (dGMP:ATP) (EC 2.7.4.12, 2.7.4.13, 2.7.4.8), encoded by JB_bin_30_GM001559.
- ATP + DGDP ⇌ ADP + DGTP in the cytosol. Nucleoside-diphosphate kinase (ATP:dGDP) (EC 2.7.4.6), encoded by JB_bin_30_GM000444.
- DGTP + H2O → DGMP + H+ + Diphosphate in the cytosol. Nucleoside triphosphate pyrophosphorylase (dgtp) (EC 3.6.1.-, 3.6.1.19, 3.6.1.9), encoded by JB_bin_30_GM001683.
- DGMP + H2O → Deoxyguanosine + Phosphate in the cytosol. 5'-nucleotidase (dGMP) (EC 3.1.3.5, 3.1.3.89), encoded by JB_bin_30_GM000149 or JB_bin_30_GM000392.
- DGTP + H2O → Deoxyguanosine + Inorganic triphosphate in the cytosol. Nucleoside triphosphate tripolyhydrolase (EC 3.1.5.1), encoded by JB_bin_30_GM000073.
- Reduced thioredoxin + UDP → DUDP + H2O + Oxidized thioredoxin in the cytosol. Ribonucleoside-diphosphate reductase (UDP) (EC 1.17.4.1), encoded by JB_bin_30_GM000479 or JB_bin_30_GM000744.
- ATP + Flavodoxin (reduced) - obsolete → DATP + Flavodoxin (oxidized) - obsolete + H2O in the cytosol. Ribonucleoside-triphosphate reductase (ATP) (flavodoxin), encoded by JB_bin_30_GM000166.
- Flavodoxin (reduced) - obsolete + GTP → DGTP + Flavodoxin (oxidized) - obsolete + H2O in the cytosol. Ribonucleoside-triphosphate reductase (GTP) (flavodoxin), encoded by JB_bin_30_GM000166.

Genes: JB_bin_30_GM000107, JB_bin_30_GM000444, JB_bin_30_GM001559, JB_bin_30_GM001302, JB_bin_30_GM000088, JB_bin_30_GM001174, JB_bin_30_GM000561, JB_bin_30_GM001059, JB_bin_30_GM000431, JB_bin_30_GM000829, JB_bin_30_GM000977, JB_bin_30_GM001683, JB_bin_30_GM000457, JB_bin_30_GM000445, JB_bin_30_GM001560, JB_bin_30_GM000149, JB_bin_30_GM000392, JB_bin_30_GM000833, JB_bin_30_GM000818, JB_bin_30_GM001431, JB_bin_30_GM000394, JB_bin_30_GM000981, JB_bin_30_GM001657, JB_bin_30_GM000081, JB_bin_30_GM000073, JB_bin_30_GM000479, JB_bin_30_GM000744, JB_bin_30_GM000166, JB_bin_30_GM000525, JB_bin_30_GM001205

Subsystem: Nucleotide Salvage Pathway